One subsystem of KBase model GCF_000341355.1, a genome-scale metabolic model of Bartonella australis AUST/NH1: 3 reactions and 1 gene.
The model file names no subsystems; reactions are grouped by the subsystem or pathway that their identifiers have in BiGG, VMH, KEGG or MetaCyc, so a group may be only a fragment of its pathway.

reaction | equation | compartment | EC | gene rule | PMID
carbonate hydro-lyase (carbon-dioxide-forming) | H+ + H2CO3 <-> H2O + CO2 | cytosol | 4.2.1.1 | BANH1_RS06720 | -
nitric-oxide:ferricytochrome-c oxidoreductase | 2 H+ + Nitrite + Cytochrome c2+ -> H2O + Cytochrome c3+ + NO | cytosol | 1.7.2.1 | - | -
ammonia:ferricytochrome-c oxidoreductase | 2 H2O + NH3 + 6 Cytochrome c3+ -> 8 H+ + Nitrite + 6 Cytochrome c2+ | cytosol | 1.7.2.2 | - | -

Subsystem: Nitrogen metabolism